De Novo Triacylglycerol Biosynthesis TG(18:1(11Z)/18:4(6Z,9Z,12Z,15Z)/18:1(11Z)) (SMP0135754)

Organism: Mus musculus
Category: Metabolite Pathway / Metabolic

Description:
A triglyceride (TG, triacylglycerol, TAG, or triacylglyceride) is an ester derived from glycerol and three fatty acids. Triglycerides are the main constituents of body fat in humans and other animals, as well as vegetable fat. They are also present in the blood to enable the bidirectional transference of adipose fat and blood glucose from the liver, and are a major component of human skin oils. (Wikipedia) De novo biosynthesis of triglycerides is also known as the phosphatidic acid pathway, and it is mainly associated with the liver and adipose tissue. All membrane-localized enzymes are coloured dark green in the image. First, dihydroxyacetone phosphate (or glycerone phosphate) from glycolysis is used by the cytosolic enzyme glycerol-3-phosphate dehydrogenase [NAD(+)] to synthesize sn-glycerol 3-phosphate. Second, the mitochondrial outer membrane enzyme glycerol-3-phosphate acyltransferase esterifies an acyl-group to the sn-1 position of sn-glycerol 3-phosphate to form 1-acyl-sn-glycerol 3-phosphate (lysophosphatidic acid or LPA). The next three steps are localized to the endoplasmic reticulum membrane. The enzyme 1-acyl-sn-glycerol-3-phosphate acyltransferase converts LPA into phosphatidic acid (1,2-diacyl-sn-glycerol 3-phosphate) by esterifying an acyl-group to the sn-2 position of the glycerol backbone. Next, magnesium-dependent phosphatidate phosphatase catalyzes the conversion of phosphatidic acid into diacylglycerol. Last, the enzyme diacylglycerol O-acyltransferase synthesizes triacylglycerol from diacylglycerol and a fatty acyl-CoA.

Reactions among these elements:
1. Dihydroxyacetone phosphate + NADH => Glycerol 3-phosphate + NAD; enzyme: Glycerol-3-phosphate dehydrogenase [NAD(+)], cytoplasmic (Gpd1)
2. cis-Vaccenoyl-CoA + Glycerol 3-phosphate => Coenzyme A + LysoPA(18:1(11Z)/0:0); enzyme: Glycerol-3-phosphate acyltransferase (Gpam), glycerol-3-phosphate acyltransferase
3. LysoPA(18:1(11Z)/0:0) + Stearidonoyl-CoA => Coenzyme A + PA(18:1(11Z)/18:4(6Z,9Z,12Z,15Z)); enzyme: 1-Acyl-sn-glycerol-3-phosphate acyltransferase (Agpat2)
4. PA(18:1(11Z)/18:4(6Z,9Z,12Z,15Z)) + Water => DG(18:1(11Z)/18:4(6Z,9Z,12Z,15Z)/0:0) + Phosphate; enzyme: Phosphatidate phosphatase (Lpin1)
5. DG(18:1(11Z)/18:4(6Z,9Z,12Z,15Z)/0:0) + cis-Vaccenoyl-CoA => TG(18:1(11Z)/18:4(6Z,9Z,12Z,15Z)/18:1(11Z)) + Coenzyme A; enzyme: Diacylglycerol O-acyltransferase

Proteins:
Glycerol-3-phosphate dehydrogenase [NAD(+)], cytoplasmic (Gpd1, P13707); Glycerol-3-phosphate dehydrogenase [NAD(+)], cytoplasmic (Gpd1, Q5DTS5); Glycerol-3-phosphate acyltransferase; 1-acyl-sn-glycerol-3-phosphate acyltransferase

Genes in the diagram:
Gpam, Agpat1, Lpin1, Dgat1

Metabolites:
cis-Vaccenoyl-CoA; Coenzyme A; DG(18:1(11Z)/18:4(6Z,9Z,12Z,15Z)/0:0); Dihydroxyacetone phosphate; Glycerol 3-phosphate; Hydrogen Ion; LysoPA(18:1(11Z)/0:0); NAD; NADH; PA(18:1(11Z)/18:4(6Z,9Z,12Z,15Z)); Phosphate; Stearidonoyl-CoA; TG(18:1(11Z)/18:4(6Z,9Z,12Z,15Z)/18:1(11Z)); Water

References:
PMID 3027100, PMID 3755721, PMID 3015943, PMID 1721057, PMID 16682971, PMID 16141072, PMID 9299423, PMID 14656967, PMID 15367102, PMID 11792863, PMID 11138012, PMID 9789033